ectoine biosynthesis in an organism or community that the file does not name
Subsystem of GCA_000828055.2 (dienerlab/2026_strain_course), a genome-scale metabolic model of an organism or community that the file does not name. It holds 3 reactions and 11 genes.

1. ATP:L-aspartate 4-phosphotransferase (rxn00337_c0), EC 2.7.2.4
   ATP + L-Aspartate <-> ADP + 4-Phospho-L-aspartate  (cytosol)
   Genes: CP010523_2_4378 or CP010523_2_4824 or CP010523_2_4977

2. L-Aspartate-4-semialdehyde:NADP+ oxidoreductase (phosphorylating) (rxn01643_c0), EC 1.2.1.11
   Phosphate + NADP + L-Aspartate4-semialdehyde <-> H+ + NADPH + 4-Phospho-L-aspartate  (cytosol)
   Genes: CP010523_2_1402 or CP010523_2_2455 or CP010523_2_310

3. L-2,4-diaminobutyrate:2-oxoglutarate 4-aminotransferase (rxn04786_c0), EC 2.6.1.76
   L-Glutamate + L-Aspartate4-semialdehyde <-> 2-Oxoglutarate + L-2,4-Diaminobutyrate  (cytosol)
   Genes: CP010523_2_2413 or CP010523_2_285 or CP010523_2_3099 or CP010523_2_4124 or CP010523_2_604